BIOTIN METABOLISM in an organism or community that the file does not name
Subsystem of R_reduced_model_CF_ZeLa_P4_Bio145 (LewisLabUCSD/iCHO3K), a genome-scale metabolic model of an organism or community that the file does not name. It holds 12 reactions and 2 genes.

1. biotinidase (biotin), nuclear, EC 3.5.1.12
   h2o + biocyt c -> biotin + l-lysinium(1+)  (nucleus)
   Genes: Btd

2. biotinidase (biotin), extracellular, EC 3.5.1.12
   h2o + biocyt c -> l-lysinium(1+) + biotin  (extracellular space)
   Genes: Btd

3. proteolysis of apoC-Lys-btn
   h2o + holocarboxylase (biotin covalent bound to lys residue of apoc) -> biocyt c + apocarboxlase (no lys residue)  (cytosol)

4. Apocarboxylase formation
   l-lysinium(1+) + apocarboxlase (no lys residue) -> H+ + h2o + apocarboxylase (lys residue)  (cytosol)

5. holocarboxylase synthestase (biotin protein ligase)
   apocarboxylase (lys residue) + biotinyl 5 amp c20h27n7o9ps -> amp c10h12n5o7p + H+ + holocarboxylase (biotin covalent bound to lys residue of apoc)  (cytosol)
   Genes: Hlcs

6. biotinidase (biotin), EC 3.5.1.12
   h2o + biocyt c -> l-lysinium(1+) + biotin  (cytosol)
   Genes: Btd

7. biotin-[acetyl-CoA-carboxylase] ligase, EC 6.2.1.11, 6.3.4.10, 6.3.4.11
   atp c10h12n5o13p3 + H+ + biotin -> diphosphate + biotinyl 5 amp c20h27n7o9ps  (cytosol)
   Genes: Hlcs

8. proteolysis of apoC-Lys-btn, mitochondrial
   h2o + holocarboxylase (biotin covalent bound to lys residue of apoc) -> apocarboxlase (no lys residue) + biocyt c  (mitochondrion)

9. Apocarboxylase formation, mitochondrial
   l-lysinium(1+) + apocarboxlase (no lys residue) -> h2o + H+ + apocarboxylase (lys residue)  (mitochondrion)

10. holocarboxylase synthestase (biotin protein ligase), mitochondrial
   apocarboxylase (lys residue) + biotinyl 5 amp c20h27n7o9ps -> H+ + amp c10h12n5o7p + holocarboxylase (biotin covalent bound to lys residue of apoc)  (mitochondrion)
   Genes: Hlcs

11. biotinidase (biotin), mitochondrial, EC 3.5.1.12
   h2o + biocyt c -> biotin + l-lysinium(1+)  (mitochondrion)
   Genes: Btd

12. biotin-[acetyl-CoA-carboxylase] ligase, mitochondrial, EC 6.2.1.11, 6.3.4.10, 6.3.4.11
   H+ + atp c10h12n5o13p3 + biotin -> diphosphate + biotinyl 5 amp c20h27n7o9ps  (mitochondrion)
   Genes: Hlcs